Sulfur metabolism in Butyrivibrio sp. CAG:318
Subsystem of 1262761.0 (lanl/friendlyNets), a genome-scale metabolic model of Butyrivibrio sp. CAG:318. It holds 3 reactions and 1 gene.
The model file names no subsystems; reactions are grouped by the subsystem or pathway that their identifiers have in BiGG, VMH, KEGG or MetaCyc, so a group may be only a fragment of its pathway.

reaction | equation | compartment | EC | gene rule | PMID
adenosine 3',5'-bisphosphate,sulfite:oxidized-thioredoxin oxidoreductase (3'-phosphoadenosine-5'-phosphosulfate -forming) | 3-phosphoadenylylsulfate + trdrd -> Adenosine 3-5-bisphosphate + H+ + Sulfite + trdox | cytosol | 1.8.4.8 | CDC35844.1 | -
hydrogen-sulfide:flavocytochrome c oxidoreductase | 2 Cytochrome c3+ + H2S -> H+ + S + 2 Cytochrome c2+ | cytosol | 1.8.2.3 | - | -
rxn40040_c0 | 5 H2O + 8 Cytochrome c3+ + H2S2O3 -> 2 Sulfate + 11 H+ + 8 Cytochrome c2+ | cytosol | - | - | -